Path2Models BMID000000142741: genome-scale metabolic model of Neisseria meningitidis serogroup B (strain M04-240196)
Generated automatically from KEGG and MetaCyc with the SuBliMinaL Toolbox for the Path2Models project (PMID 24180668). The file also holds 757 placeholder transport steps without genes, one for each metabolite, which are not listed.

The model has 723 reactions, 1457 metabolites and 418 genes. Metabolites by compartment: intracellular 713, extracellular 711, biomass 33.
The model assigns no subsystems; reactions are grouped by the KEGG pathway of their KEGG reaction, so a group may be only a fragment of its pathway. Arrows are two-way because the pipeline did not curate directions.

Subsystems (reactions, genes):
- Purine metabolism: 66, 48
- Fatty acid biosynthesis: 43, 13
- Pyrimidine metabolism: 40, 37
- Glycolysis / Gluconeogenesis: 35, 28
- Arginine and proline metabolism: 34, 21
- Pyruvate metabolism: 31, 35
- Phenylalanine, tyrosine and tryptophan biosynthesis: 31, 18
- Alanine, aspartate and glutamate metabolism: 28, 19
- Cysteine and methionine metabolism: 25, 19
- Citrate cycle (TCA cycle): 24, 22
- Valine, leucine and isoleucine biosynthesis: 24, 12
- Aminoacyl-tRNA biosynthesis: 23, 25
- One carbon pool by folate: 21, 11
- Amino sugar and nucleotide sugar metabolism: 20, 14
- Methane metabolism: 19, 21
- Pentose phosphate pathway: 19, 16
- Glycine, serine and threonine metabolism: 19, 20
- Folate biosynthesis: 19, 9
- Reactions with no subsystem: 18, 28
- Carbon fixation pathways in prokaryotes: 18, 33
- Carbon fixation in photosynthetic organisms: 17, 12
- Lipopolysaccharide biosynthesis: 17, 15
- Ubiquinone and other terpenoid-quinone biosynthesis: 16, 9
- Lysine biosynthesis: 15, 14
- Pantothenate and CoA biosynthesis: 15, 14
- Nicotinate and nicotinamide metabolism: 15, 12
- Biotin metabolism: 15, 12
- Glutathione metabolism: 14, 10
- Peptidoglycan biosynthesis: 14, 10
- Terpenoid backbone biosynthesis: 14, 10
- Porphyrin and chlorophyll metabolism: 14, 12
- Glycerophospholipid metabolism: 13, 11
- Glyoxylate and dicarboxylate metabolism: 12, 14
- Nitrogen metabolism: 12, 6
- Valine, leucine and isoleucine degradation: 10, 10
- Sulfur metabolism: 10, 8
- Histidine metabolism: 9, 10
- Thiamine metabolism: 9, 7
- Riboflavin metabolism: 9, 6
- Vitamin B6 metabolism: 9, 5
- Propanoate metabolism: 8, 12
- Tyrosine metabolism: 8, 6
- Butanoate metabolism: 8, 13
- Fructose and mannose metabolism: 7, 4
- Starch and sucrose metabolism: 7, 7
- Streptomycin biosynthesis: 7, 11
- Biosynthesis of unsaturated fatty acids: 6, 8
- D-Glutamine and D-glutamate metabolism: 6, 6
- Selenocompound metabolism: 6, 6
- Galactose metabolism: 5, 4
- Cyanoamino acid metabolism: 5, 4
- Taurine and hypotaurine metabolism: 5, 7
- Glycerolipid metabolism: 5, 6
- C5-Branched dibasic acid metabolism: 5, 7
- Phenylalanine metabolism: 5, 3
- Inositol phosphate metabolism: 4, 3
- Polyketide sugar unit biosynthesis: 4, 7
- Lipoic acid metabolism: 4, 2
- Glucosinolate biosynthesis: 3, 3
- beta-Alanine metabolism: 3, 3
- Arachidonic acid metabolism: 3, 2
- Carotenoid biosynthesis: 3, 1
- Pentose and glucuronate interconversions: 2, 2
- Fatty acid degradation: 2, 4
- Lysine degradation: 2, 2
- Novobiocin biosynthesis: 2, 3
- Isoquinoline alkaloid biosynthesis: 2, 2
- Tropane, piperidine and pyridine alkaloid biosynthesis: 2, 2
- Tryptophan metabolism: 2, 2
- D-Alanine metabolism: 2, 2
- Chloroalkane and chloroalkene degradation: 2, 2
- Naphthalene degradation: 2, 2
- Retinol metabolism: 2, 2
- Benzoxazinoid biosynthesis: 1, 1
- Butirosin and neomycin biosynthesis: 1, 1
- Biosynthesis of vancomycin group antibiotics: 1, 2
- Tetracycline biosynthesis: 1, 4
- Aflatoxin biosynthesis: 1, 4
- Fatty acid elongation: 1, 3
- Ascorbate and aldarate metabolism: 1, 1
- Zeatin biosynthesis: 1, 1
- Xylene degradation: 1, 1
- Benzoate degradation: 1, 1
- Dioxin degradation: 1, 1
- Biosynthesis of ansamycins: 1, 1
- Phosphonate and phosphinate metabolism: 1, 1

Biomass reaction BIOMASS_REACTION: glycine + L-tyrosine zwitterion + L-aspartate(1-) + L-lysinium(1+) + L-threonine zwitterion + L-isoleucine zwitterion + L-leucine zwitterion + L-valine zwitterion + L-argininium(1+) + L-asparagine zwitterion + glutamate(1-) + L-glutamine zwitterion + L-proline + L-histidine zwitterion + L-alanine zwitterion + L-serine + L-cysteine zwitterion + L-methionine zwitterion + L-phenylalanine + L-tryptophan zwitterion + AMP + GMP(3-) + CMP + UMP(2-) + dAMP + dGMP(2-) + dCMP(2-) + dTMP + glycogen + ATP => ADP + phosphate + biomass